Tyrosine, Tryptophan, and Phenylalanine Metabolism in an organism or community that the file does not name
Subsystem of SRR9275479.asm1 (Gibbons-Lab/2021_microbiome_course_data), a genome-scale metabolic model of an organism or community that the file does not name. It holds 20 reactions and 22 genes.
The model file names no subsystems; reactions are grouped by the subsystem or pathway that their identifiers have in BiGG, VMH, KEGG or MetaCyc, so a group may be only a fragment of its pathway.

1. 3-deoxy-D-arabino-heptulosonate 7-phosphate synthetase, EC 2.5.1.54
   D-Erythrose 4-phosphate + H2O + Phosphoenolpyruvate -> 2-Dehydro-3-deoxy-D-arabino-heptonate 7-phosphate + Phosphate  (cytosol)
   Genes: k141_35_275 or k141_35_276
   Rhea 14717, 14718; KEGG R01826; MetaNetX MNXR97218

2. 3-dehydroquinate synthase, EC 4.2.3.4
   2-Dehydro-3-deoxy-D-arabino-heptonate 7-phosphate -> 3-Dehydroquinate + Phosphate  (cytosol)
   Genes: k141_15_109
   Rhea 21968, 21969; KEGG R03083; MetaNetX MNXR97447

3. 3-dehydroquinate dehydratase, irreversible, EC 4.2.1.10
   3-Dehydroquinate -> 3-Dehydroshikimate + H2O  (cytosol)
   Genes: k141_15_108 or k141_15_109 or k141_19_100
   Rhea 21096, 21097; KEGG R03084; MetaNetX MNXR97449

4. Shikimate dehydrogenase, EC 1.1.1.25, 1.1.1.282
   3-Dehydroshikimate + H+ + Nicotinamide adenine dinucleotide phosphate - reduced <-> Nicotinamide adenine dinucleotide phosphate + Shikimate  (cytosol)
   Genes: k141_15_109 or k141_32_78
   Rhea 17737, 17738; KEGG R02413; MetaNetX MNXR104378

5. Shikimate kinase, EC 2.7.1.71
   ATP + Shikimate -> ADP + H+ + Shikimate 5-phosphate  (cytosol)
   Genes: k141_15_109
   Rhea 13121, 13122; KEGG R02412; MetaNetX MNXR104379

6. 3-phosphoshikimate 1-carboxyvinyltransferase, EC 2.5.1.19
   Phosphoenolpyruvate + Shikimate 5-phosphate <-> 5-O-(1-Carboxyvinyl)-3-phosphoshikimate + Phosphate  (cytosol)
   Genes: k141_15_109 or k141_15_130 or k141_31_103
   Rhea 21256, 21257; KEGG R03460; MetaNetX MNXR103226

7. Chorismate synthase, EC 4.2.3.5
   5-O-(1-Carboxyvinyl)-3-phosphoshikimate -> Chorismate + Phosphate  (cytosol)
   Genes: k141_15_110
   Rhea 21020, 21021; KEGG R01714; MetaNetX MNXR96709

8. Anthranilate synthase, EC 4.1.3.27
   Chorismate + L-Glutamine -> Anthranilate + L-Glutamate + H+ + Pyruvate  (cytosol)
   Genes: k141_15_23 or k141_35_46 or (k141_15_23 and k141_31_58) or (k141_15_23 and k141_35_46)
   Rhea 21732, 21733; KEGG R00986; MetaNetX MNXR95843

9. Anthranilate phosphoribosyltransferase, EC 2.4.2.18
   Anthranilate + 5-Phospho-alpha-D-ribose 1-diphosphate -> Diphosphate + N-(5-Phospho-D-ribosyl)anthranilate  (cytosol)
   Genes: k141_15_23 or k141_31_58 or k141_35_46
   Rhea 11768, 11769; KEGG R01073; MetaNetX MNXR95842

10. Phosphoribosylanthranilate isomerase (irreversible), EC 5.3.1.24
   N-(5-Phospho-D-ribosyl)anthranilate -> 1-(2-Carboxyphenylamino)-1-deoxy-D-ribulose 5-phosphate  (cytosol)
   Genes: k141_31_170
   Rhea 21540, 21541; KEGG R03509; MetaNetX MNXR103156

11. Indole-3-glycerol-phosphate synthase, EC 4.1.1.48
   1-(2-Carboxyphenylamino)-1-deoxy-D-ribulose 5-phosphate + H+ -> C'-(3-Indolyl)-glycerol 3-phosphate + CO2 + H2O  (cytosol)
   Genes: k141_15_22 or k141_35_46
   Rhea 23476, 23477; KEGG R03508; MetaNetX MNXR100814

12. Tryptophan synthase (indoleglycerol phosphate), EC 4.2.1.20
   C'-(3-Indolyl)-glycerol 3-phosphate + L-Serine -> Glyceraldehyde 3-phosphate + H2O + L-Tryptophan  (cytosol)
   Genes: k141_15_21 or k141_15_22 or (k141_15_21 and k141_15_22)
   Rhea 10532, 10533; KEGG R02722; MetaNetX MNXR104343

13. Tryptophan synthase (indoleglycerol phosphate), EC 4.1.2.8, 4.2.1.20
   C'-(3-Indolyl)-glycerol 3-phosphate -> Glyceraldehyde 3-phosphate + Indole  (cytosol)
   Genes: k141_15_21 or k141_15_22 or (k141_15_21 and k141_15_22)
   Rhea 14081, 14082; KEGG R02340; MetaNetX MNXR99889

14. Tryptophan synthase (indole), EC 4.2.1.122, 4.2.1.20
   Indole + L-Serine -> H2O + L-Tryptophan  (cytosol)
   Genes: k141_15_22 or (k141_15_21 and k141_15_22)
   Rhea 26434, 26435; KEGG R00674; MetaNetX MNXR104946

15. Phenylalanine transaminase, EC 2.6.1.1, 2.6.1.5, 2.6.1.57, 2.6.1.9
   2-Oxoglutarate + L-Phenylalanine <-> L-Glutamate + Phenylpyruvate  (cytosol)
   Genes: k141_21_24 or k141_31_174 or k141_32_71 or k141_35_194 or k141_35_247
   Rhea 25152, 25153; KEGG R00694; MetaNetX MNXR126234

16. Tyrosine transaminase, EC 2.6.1.1, 2.6.1.5, 2.6.1.57, 2.6.1.9
   2-Oxoglutarate + L-Tyrosine <-> 3-(4-Hydroxyphenyl)pyruvate + L-Glutamate  (cytosol)
   Genes: k141_21_24 or k141_31_174 or k141_32_71 or k141_35_194 or k141_35_247
   Rhea 15093, 15094; KEGG R00734; MetaNetX MNXR105000

17. Tyrosine transaminase  irreversible, EC 2.6.1.1, 2.6.1.5, 2.6.1.57, 2.6.1.9
   3-(4-Hydroxyphenyl)pyruvate + L-Glutamate -> 2-Oxoglutarate + L-Tyrosine  (cytosol)
   Genes: k141_35_247
   Rhea 15093, 15094; KEGG R00734; MetaNetX MNXR105000

18. Chorismate mutase, EC 5.4.99.5
   Chorismate -> Prephenate  (cytosol)
   Genes: k141_19_87
   Rhea 13897, 13898; KEGG R01715; MetaNetX MNXR96708

19. Prephenate dehydrogenase, EC 1.3.1.12
   Nicotinamide adenine dinucleotide + Prephenate -> 3-(4-Hydroxyphenyl)pyruvate + CO2 + Nicotinamide adenine dinucleotide - reduced  (cytosol)
   Genes: k141_19_87 or k141_31_103
   Rhea 13869, 13870; KEGG R01728; MetaNetX MNXR103121

20. Prephenate dehydratase, EC 4.2.1.51, 4.2.1.91
   H+ + Prephenate -> CO2 + H2O + Phenylpyruvate  (cytosol)
   Genes: k141_31_104
   Rhea 21648, 21649; KEGG R01373; MetaNetX MNXR126086

Genes: k141_15_23, k141_31_58, k141_35_46, k141_19_87, k141_15_110, k141_35_275, k141_35_276, k141_15_109, k141_15_108, k141_19_100, k141_15_22, k141_21_24, k141_31_174, k141_32_71, k141_35_194, k141_35_247, k141_31_103, k141_31_104, k141_31_170, k141_15_130, k141_32_78, k141_15_21